SRR9275068.asm1 (Gibbons-Lab/2021_microbiome_course_data): Alanine, aspartate and glutamate metabolism
Organism: an organism or community that the file does not name
3 reactions and 2 genes.
The model file names no subsystems; reactions are grouped by the subsystem or pathway that their identifiers have in BiGG, VMH, KEGG or MetaCyc, so a group may be only a fragment of its pathway.

1. 3-Aminopropanoate 2-oxoglutarate aminotransferase
   2-Oxoglutarate + Beta-Alanine <-> L-Glutamate + Malonate semialdehyde  (cytosol)
   Genes: k141_13_54

2. MSADC
   H+ + Malonate semialdehyde <-> Acetaldehyde + CO2  (cytosol)

3. Aspartate 4-decarboxylase, EC 4.1.1.12
   L-Aspartate + H+ -> L-Alanine + CO2  (cytosol)
   Genes: k141_47_41

Genes: k141_13_54, k141_47_41